Transport, extracellular in Staphylococcus aureus M0077 (part 2 of 2)
Subsystem of AGORA2 Staphylococcus aureus M0077, a genome-scale metabolic model of Staphylococcus aureus M0077, version 2.01. It holds 190 reactions and 145 genes.

reaction | equation | compartment | EC | gene rule | PMID
Glycyl-L-proline transport via ABC system | ATP [cytosol] + Glycylproline [extracellular space] + H2O [cytosol] → ADP [cytosol] + Glycylproline [cytosol] + H+ [cytosol] + phosphate [cytosol] | several | - | (UG1_RS11440 or UG1_RS11455) or (UG1_RS11430 or UG1_RS11465) or (UG1_RS11435 or UG1_RS11450) or UG1_RS05630 or (UG1_RS07930 or UG1_RS11445) | -
Glycyl-L-tyrosine transport via ABC system | ATP [cytosol] + Glycyl-L-tyrosine [extracellular space] + H2O [cytosol] → ADP [cytosol] + Glycyl-L-tyrosine [cytosol] + H+ [cytosol] + phosphate [cytosol] | several | - | (UG1_RS11455 or UG1_RS11440) or (UG1_RS11430 or UG1_RS11465) or (UG1_RS11450 or UG1_RS11435) or UG1_RS05630 or (UG1_RS07930 or UG1_RS11445) | -
Glycine Reversible Transport via Proton Symport | Glycine [extracellular space] + H+ [extracellular space] ⇌ Glycine [cytosol] + H+ [cytosol] | several | - | 1158509.3.2229_7.peg or 1158509.3.272_7.peg | -
H2O Transport via Diffusion | H2O [extracellular space] ⇌ H2O [cytosol] | several | - | - | -
h2s transport (diffusion) | Hydrogen sulfide [extracellular space] ⇌ Hydrogen sulfide [cytosol] | several | - | - | -
Heme transport via ABC system | ATP [cytosol] + H2O [cytosol] + Protoheme [extracellular space] → ADP [cytosol] + H+ [cytosol] + Protoheme [cytosol] + phosphate [cytosol] | several | 3.6.3.41 | (UG1_RS07330 or UG1_RS11670 or UG1_RS04230) and UG1_RS04220 and UG1_RS04225 | -
Mercury (Hg+2) ABC transporter | ATP [cytosol] + H2O [cytosol] + Hg2+ [cytosol] → ADP [cytosol] + H+ [cytosol] + Hg2+ [extracellular space] + phosphate [cytosol] | several | - | UG1_RS06070 | -
Transport of L-Histidine by Y+ Transporter | L-histidine [cytosol] ⇌ L-histidine [extracellular space] | several | - | 1158509.3.151_16.peg | -
L-isoleucine reversible transport via proton symport | H+ [extracellular space] + L-isoleucine [extracellular space] ⇌ H+ [cytosol] + L-isoleucine [cytosol] | several | - | UG1_RS13500 or UG1_RS08265 or UG1_RS07680 | -
Transport of L-Isoleucine  via Sodium Symport | L-isoleucine [extracellular space] + Sodium [extracellular space] → L-isoleucine [cytosol] + Sodium [cytosol] | several | - | 1158509.3.1891_27.peg | -
Inosine Transport in via Proton Symport, Reversible | H+ [extracellular space] + Inosine [extracellular space] ⇌ H+ [cytosol] + Inosine [cytosol] | several | - | UG1_RS09230 | -
Lactose transport via PEP:Pyr PTS | Lactose [extracellular space] + Phosphoenolpyruvate [cytosol] → Lactose 6-phosphate [cytosol] + Pyruvate [cytosol] | several | 2.8.3.1 | UG1_RS04295 or UG1_RS04300 or UG1_RS04295 | -
L-leucine reversible transport via proton symport | H+ [extracellular space] + L-leucine [extracellular space] ⇌ H+ [cytosol] + L-leucine [cytosol] | several | - | UG1_RS13500 or UG1_RS08265 or UG1_RS07680 | -
Transport of L-Leucine via Sodium Symport | L-leucine [extracellular space] + Sodium [extracellular space] → L-leucine [cytosol] + Sodium [cytosol] | several | - | 1158509.3.1891_27.peg | -
L-lysine transport out via proton antiport (cytoplasm to extracellular) | H+ [extracellular space] + L-lysine [cytosol] → H+ [cytosol] + L-lysine [extracellular space] | several | - | UG1_RS10610 | -
L-Lactate Reversible Transport via Proton Symport | H+ [extracellular space] + L-lactate [extracellular space] ⇌ H+ [cytosol] + L-lactate [cytosol] | several | - | UG1_RS05140 or UG1_RS07305 | -
na1[c]/malate symporter | L-malate [extracellular space] + Sodium [extracellular space] ⇌ L-malate [cytosol] + Sodium [cytosol] | several | - | UG1_RS06745 | -
L-malate reversible transport via proton symport | H+ [extracellular space] + L-malate [extracellular space] ⇌ H+ [cytosol] + L-malate [cytosol] | several | - | UG1_RS06745 | -
maltohexaose transport via ABC system | ATP [cytosol] + H2O [cytosol] + Maltohexaose [extracellular space] → ADP [cytosol] + H+ [cytosol] + Maltohexaose [cytosol] + phosphate [cytosol] | several | - | UG1_RS07825 or UG1_RS07830 or UG1_RS07815 or UG1_RS07820 | -
Maltotriose transport via ABC system | ATP [cytosol] + H2O [cytosol] + maltotriose [extracellular space] → ADP [cytosol] + H+ [cytosol] + maltotriose [cytosol] + phosphate [cytosol] | several | 3.6.3 | UG1_RS07830 and UG1_RS07825 and UG1_RS07820 and UG1_RS07815 | -
maltose transport via ABC system | ATP [cytosol] + H2O [cytosol] + Maltose [extracellular space] → ADP [cytosol] + H+ [cytosol] + Maltose [cytosol] + phosphate [cytosol] | several | 3.6.3.19 | UG1_RS07815 or UG1_RS07815 or (UG1_RS07820 and UG1_RS07825 and UG1_RS07830) | -
maltose transport via PEP:Pyr PTS | Maltose [extracellular space] + Phosphoenolpyruvate [cytosol] → Maltose 6-phosphate [cytosol] + Pyruvate [cytosol] | several | - | UG1_RS11895 and UG1_RS07955 and UG1_RS07955 and unknown gene | -
Mannose-6-phosphate transport via phosphate antiport | D-Mannose 6-phosphate [extracellular space] + 2 phosphate [cytosol] → D-Mannose 6-phosphate [cytosol] + 2 phosphate [extracellular space] | several | - | UG1_RS07855 | -
mannose transport via ABC transporter | ATP [cytosol] + H2O [cytosol] + D-Mannose [extracellular space] → ADP [cytosol] + H+ [cytosol] + D-Mannose [cytosol] + phosphate [cytosol] | several | - | - | -
D-mannose transport via PEP:Pyr PTS | D-Mannose [extracellular space] + Phosphoenolpyruvate [cytosol] → D-Mannose 6-phosphate [cytosol] + Pyruvate [cytosol] | several | - | UG1_RS06485 and unknown gene and UG1_RS06485 and UG1_RS06485 and UG1_RS11895 | -
L-methionyl-L-alanine transport via ABC system | ATP [cytosol] + H2O [cytosol] + L-methionyl-L-alanine [extracellular space] → ADP [cytosol] + H+ [cytosol] + L-methionyl-L-alanine [cytosol] + phosphate [cytosol] | several | - | (UG1_RS11440 or UG1_RS11455) or (UG1_RS11465 or UG1_RS11430) or (UG1_RS11450 or UG1_RS11435) or UG1_RS05630 or (UG1_RS07930 or UG1_RS11445) | -
D-methionine transport via ABC system | ATP [cytosol] + H2O [cytosol] + D-Methionine [extracellular space] → ADP [cytosol] + H+ [cytosol] + D-Methionine [cytosol] + phosphate [cytosol] | several | - | (UG1_RS08895 or UG1_RS10675) and unknown gene and (UG1_RS10680 or UG1_RS08900) | -
L-methionine S-oxide transport via ABC system | ATP [cytosol] + H2O [cytosol] + L-Methionine Sulfoxide [extracellular space] → ADP [cytosol] + H+ [cytosol] + L-Methionine Sulfoxide [cytosol] + phosphate [cytosol] | several | - | (UG1_RS08895 or UG1_RS10675) and unknown gene and (UG1_RS08900 or UG1_RS10680) | -
L-methionine R-oxide transport via ABC system | ATP [cytosol] + H2O [cytosol] + L-methionine-R-sulfoxide [extracellular space] → ADP [cytosol] + H+ [cytosol] + L-methionine-R-sulfoxide [cytosol] + phosphate [cytosol] | several | - | unknown gene and (UG1_RS08900 or UG1_RS10680) and (UG1_RS08895 or UG1_RS10675) | -
L-methionine transport via ABC system | ATP [cytosol] + H2O [cytosol] + L-methionine [extracellular space] → ADP [cytosol] + H+ [cytosol] + L-methionine [cytosol] + phosphate [cytosol] | several | - | 1158509.3.1318_23.peg or 1158509.3.513_28.peg or 1158509.3.515_26.peg or 1158509.3.964_23.peg | -
L-methionine reversible transport via proton symport | H+ [extracellular space] + L-methionine [extracellular space] ⇌ H+ [cytosol] + L-methionine [cytosol] | several | - | 1158509.3.161.peg | -
Menaquinone Secretion/ Uptake (Menaquinone 8) | Menaquinone 8 [cytosol] ⇌ Menaquinone 8 [extracellular space] | several | - | - | -
mannitol transport via PEP:Pyr PTS | D-Mannitol [extracellular space] + Phosphoenolpyruvate [cytosol] → D-Mannitol 1-phosphate [cytosol] + Pyruvate [cytosol] | several | - | UG1_RS17655 and unknown gene and UG1_RS17670 and UG1_RS11895 and UG1_RS17655 | -
manganese transport via ABC system | ATP [cytosol] + H2O [cytosol] + Mn2+ [extracellular space] → ADP [cytosol] + H+ [cytosol] + Mn2+ [cytosol] + phosphate [cytosol] | several | 3.6.3.35 | UG1_RS09780 and UG1_RS09770 and UG1_RS09775 and unknown gene | -
manganese transport in via proton symport | H+ [extracellular space] + Mn2+ [extracellular space] → H+ [cytosol] + Mn2+ [cytosol] | several | - | UG1_RS12000 | -
Menaquinone 7 secretion | Menaquinone 7 [cytosol] → Menaquinone 7 [extracellular space] | several | - | - | -
Nicotinic acid transport by proton symport reversible | H+ [cytosol] + Nicotinate [cytosol] ⇌ H+ [extracellular space] + Nicotinate [extracellular space] | several | - | - | -
sodium transport out via proton antiport | H+ [extracellular space] + Sodium [cytosol] → H+ [cytosol] + Sodium [extracellular space] | several | - | (UG1_RS05495 or UG1_RS09760 or UG1_RS11535) or ((UG1_RS09760 or UG1_RS11535 or UG1_RS05495) and UG1_RS04810) | -
Nicotinamide transport by proton symport reversible | H+ [cytosol] + Nicotinamide [cytosol] ⇌ H+ [extracellular space] + Nicotinamide [extracellular space] | several | - | - | -
Transport of Ammonium ion | Ammonium [extracellular space] ⇌ Ammonium [cytosol] | several | 3.2.1.18 | - | -
nickel transport via ABC system | ATP [cytosol] + H2O [cytosol] + nickel [extracellular space] → ADP [cytosol] + H+ [cytosol] + nickel [cytosol] + phosphate [cytosol] | several | 3.6.3.24 | UG1_RS06760 | -
nitrate transport in via proton symport | H+ [extracellular space] + Nitrate [extracellular space] → H+ [cytosol] + Nitrate [cytosol] | several | - | UG1_RS05240 | -
nitrate transport in via nitrite antiport | Nitrite [cytosol] + Nitrate [extracellular space] → Nitrite [extracellular space] + Nitrate [cytosol] | several | - | 1158509.3.223_15.peg | -
O2 transport in via diffusion | O2 [extracellular space] → O2 [cytosol] | several | - | - | -
Lead (Pb+2) ABC transporter | ATP [cytosol] + H2O [cytosol] + Lead [cytosol] → ADP [cytosol] + H+ [cytosol] + Lead [extracellular space] + phosphate [cytosol] | several | - | UG1_RS06070 | -
pimelate transport via diffusion, reversible | Pimelate [extracellular space] ⇌ Pimelate [cytosol] | several | - | - | -
phosphate transport via ABC system | ATP [cytosol] + H2O [cytosol] + phosphate [extracellular space] → ADP [cytosol] + H+ [cytosol] + 2 phosphate [cytosol] | several | 3.6.3.27 | UG1_RS13400 and UG1_RS13395 and UG1_RS13410 and UG1_RS13405 | -
PIt6b irreversible | H+ [extracellular space] + phosphate [extracellular space] → H+ [cytosol] + phosphate [cytosol] | several | - | UG1_RS09935 | -
PIt7ir | 3 Sodium [extracellular space] + phosphate [extracellular space] → 3 Sodium [cytosol] + phosphate [cytosol] | several | - | UG1_RS07280 | -
Pantothenate sodium symporter | Sodium [extracellular space] + (R)-Pantothenate [extracellular space] → Sodium [cytosol] + (R)-Pantothenate [cytosol] | several | - | 1158509.3.2432_1.peg | -
Diphosphate export via proton symport | H+ [cytosol] + Diphosphate [cytosol] → H+ [extracellular space] + Diphosphate [extracellular space] | several | - | UG1_RS09935 | -
Transport of Proline via Pat4 | L-proline [extracellular space] ⇌ L-proline [cytosol] | several | - | UG1_RS09490 | -
L proline transport in via proton symport | H+ [extracellular space] + L-proline [extracellular space] → H+ [cytosol] + L-proline [cytosol] | several | - | UG1_RS09490 | -
Na+/Proline-L Symporter | Sodium [extracellular space] + L-proline [extracellular space] → Sodium [cytosol] + L-proline [cytosol] | several | - | UG1_RS16315 | -
Putrescine-ABC transport | ATP [cytosol] + H2O [cytosol] + Putrescine [extracellular space] → ADP [cytosol] + H+ [cytosol] + phosphate [cytosol] + Putrescine [cytosol] | several | 3.6.3.31 | unknown genes and UG1_RS11985 and unknown gene and UG1_RS11980 and UG1_RS11975 and UG1_RS11970 | -
riboflavin transport in via proton symport reversible | H+ [extracellular space] + Riboflavin [extracellular space] ⇌ H+ [cytosol] + Riboflavin [cytosol] | several | - | UG1_RS13865 | -
salicin transport via PEP:Pyr PTS | Phosphoenolpyruvate [cytosol] + Salicin [extracellular space] → Pyruvate [cytosol] + Salicin 6-phosphate [cytosol] | several | - | unknown genes and UG1_RS11895 | -
D sorbitol transport via PEPPyr PTS | Phosphoenolpyruvate [cytosol] + D-glucitol [extracellular space] → Pyruvate [cytosol] + D-Sorbitol 6-phosphate [cytosol] | several | - | unknown genes and UG1_RS11895 | -
L-serine reversible transport via proton symport | H+ [extracellular space] + L-serine [extracellular space] ⇌ H+ [cytosol] + L-serine [cytosol] | several | - | UG1_RS05490 or UG1_RS15140 | -
Siroheme transport via ABC system | ATP [cytosol] + H2O [cytosol] + Siroheme [extracellular space] → ADP [cytosol] + H+ [cytosol] + phosphate [cytosol] + Siroheme [cytosol] | several | - | - | -
sulfate transport in via proton symport | H+ [extracellular space] + sulfate [extracellular space] ⇌ H+ [cytosol] + sulfate [cytosol] | several | - | - | -
spermidine transport via ABC system | ATP [cytosol] + H2O [cytosol] + Spermidine [extracellular space] → ADP [cytosol] + H+ [cytosol] + phosphate [cytosol] + Spermidine [cytosol] | several | 3.6.3.31 | UG1_RS11985 and unknown genes and UG1_RS11970 and UG1_RS11975 and UG1_RS11980 and unknown gene | -
succinate transport via proton symport | H+ [extracellular space] + Succinate [extracellular space] ⇌ H+ [cytosol] + Succinate [cytosol] | several | - | - | -
sucrose transport via PEP:Pyr PTS | Phosphoenolpyruvate [cytosol] + Sucrose [extracellular space] → Pyruvate [cytosol] + Sucrose 6-phosphate [cytosol] | several | 2.7.1.69 | UG1_RS05195 and UG1_RS11895 and UG1_RS05195 and unknown gene | -
Thymidine Transport in via Proton Symport Reversible | H+ [extracellular space] + Thymidine [extracellular space] ⇌ H+ [cytosol] + Thymidine [cytosol] | several | - | UG1_RS09230 | -
Thymidine Transport in via Sodium Symport | Sodium [extracellular space] + Thymidine [extracellular space] → Sodium [cytosol] + Thymidine [cytosol] | several | - | UG1_RS08295 | -
thiamine transport via ABC system | ATP [cytosol] + H2O [cytosol] + Thiamin [extracellular space] → ADP [cytosol] + H+ [cytosol] + phosphate [cytosol] + Thiamin [cytosol] | several | - | - | -
Thiamine Transprot (Passive - Red Blood Cell) | Thiamin [extracellular space] ⇌ Thiamin [cytosol] | several | - | - | -
Trimethylamine N-oxide transport via proton symport, reversible | H+ [extracellular space] + Trimethylamine N-oxide [extracellular space] ⇌ H+ [cytosol] + Trimethylamine N-oxide [cytosol] | several | - | - | -
Trimethylamine transport via proton symport, reversible | H+ [extracellular space] + trimethylamine [extracellular space] ⇌ H+ [cytosol] + trimethylamine [cytosol] | several | - | - | -
trehalose transport via PEP:Pyr PTS | Phosphoenolpyruvate [cytosol] + Trehalose [extracellular space] → Pyruvate [cytosol] + alpha,alpha-Trehalose 6-phosphate [cytosol] | several | 2.7.1.69 | UG1_RS08955 and UG1_RS11895 and unknown gene and UG1_RS08955 | -
uracil transport in via proton symport | H+ [extracellular space] + uracil [extracellular space] → H+ [cytosol] + uracil [cytosol] | several | - | UG1_RS12470 | -
Urea Transport via Facilitate Diffusion | Urea [extracellular space] ⇌ Urea [cytosol] | several | - | UG1_RS04745 | -
Uridine Transport in via Proton Symport Reversible | H+ [extracellular space] + Uridine [extracellular space] ⇌ H+ [cytosol] + Uridine [cytosol] | several | - | UG1_RS09230 | -
Uridine Transport in via Sodium Symport | Sodium [extracellular space] + Uridine [extracellular space] → Sodium [cytosol] + Uridine [cytosol] | several | - | UG1_RS08295 | -
L-valine reversible transport via proton symport | H+ [extracellular space] + L-valine [extracellular space] ⇌ H+ [cytosol] + L-valine [cytosol] | several | - | UG1_RS13500 or UG1_RS08265 or UG1_RS07680 | -
L-Valine Transport in via Sodium Symport | Sodium [extracellular space] + L-valine [extracellular space] → Sodium [cytosol] + L-valine [cytosol] | several | - | 1158509.3.1891_27.peg | -
xanthine transport in via proton symport | H+ [extracellular space] + Xanthine [extracellular space] → H+ [cytosol] + Xanthine [cytosol] | several | - | 1158509.3.916.peg | -
zinc transport via ABC system | ATP [cytosol] + H2O [cytosol] + Zinc [extracellular space] → ADP [cytosol] + H+ [cytosol] + phosphate [cytosol] + Zinc [cytosol] | several | 3.6.3.5 | UG1_RS14495 and UG1_RS14490 and unknown gene | -
Major Facilitator (Mfs) Tcdb:2.A.18.6.3 | L-glutamate [extracellular space] + Sodium [extracellular space] → L-glutamate [cytosol] + Sodium [cytosol] | several | - | UG1_RS05030 | -
Free Diffusion | formaldehyde [extracellular space] ⇌ formaldehyde [cytosol] | several | - | - | -
Major Facilitator(MFS) TCDB:2.A.1.14.6 | Chloride [extracellular space] ⇌ Chloride [cytosol] | several | - | - | -
7-Aminoclonazepam transport, reversible, hypothetical reaction | 7-Aminoclonazepam [extracellular space] ⇌ 7-Aminoclonazepam [cytosol] | several | - | - | -
7-Amino Nitrozepam transport, reversible, hypothetical reaction | 7-Amino Nitrozepam [extracellular space] ⇌ 7-Amino Nitrozepam [cytosol] | several | - | - | -
Chloramphenicol transport, reversible, hypothetical reaction | Chloramphenicol [extracellular space] ⇌ Chloramphenicol [cytosol] | several | - | - | -
Clonazepam transport, reversible, hypothetical reaction | Clonazepam [extracellular space] ⇌ Clonazepam [cytosol] | several | - | - | -
Nitrosochloramphenicol transport, reversible, hypothetical reaction | Nitrosochloramphenicol [extracellular space] ⇌ Nitrosochloramphenicol [cytosol] | several | - | - | -
Nitrazepam transport, reversible, hypothetical reaction | Nitrazepam, Benzalin, Neozepam [extracellular space] ⇌ Nitrazepam, Benzalin, Neozepam [cytosol] | several | - | - | -
Adenosylcobalamin transport via ABC system | Adenosylcobalamin [extracellular space] + ATP [cytosol] + H2O [cytosol] → Adenosylcobalamin [cytosol] + ADP [cytosol] + H+ [cytosol] + phosphate [cytosol] | several | - | 1158509.3.1113_55.peg or 1158509.3.12_55.peg | -
Release of B12 by SIMPle Diffusion | Adenosylcobalamin [cytosol] → Adenosylcobalamin [extracellular space] | several | - | - | -
Cob(1)alamin transport via ABC system | ATP [cytosol] + Cob(I)alamin [extracellular space] + H2O [cytosol] → ADP [cytosol] + Cob(I)alamin [cytosol] + H+ [cytosol] + phosphate [cytosol] | several | 3.6.3.33 | - | -
Cobalamin secretion | Cob(I)alamin [cytosol] → Cob(I)alamin [extracellular space] | several | - | - | -
Copper transport via ABC system | ATP [cytosol] + Cu2+ [extracellular space] + H2O [cytosol] → ADP [cytosol] + Cu2+ [cytosol] + H+ [cytosol] + phosphate [cytosol] | several | 3.6.3.4 | UG1_RS06070 | -
Copper export via ATPase | ATP [cytosol] + Cu2+ [cytosol] + H2O [cytosol] → ADP [cytosol] + Cu2+ [extracellular space] + H+ [cytosol] + phosphate [cytosol] | several | 3.6.3, 3.6.3.4 | UG1_RS06070 | -
H+/K+ Gastric/Non-Gastric P-ATPase And ABC ATPase | ATP [cytosol] + H2O [cytosol] + potassium [extracellular space] → ADP [cytosol] + H+ [extracellular space] + potassium [cytosol] + phosphate [cytosol] | several | 3.6.3.10, 3.6.3.12 | (UG1_RS07150 or UG1_RS17285) or (UG1_RS07145 or UG1_RS17290) or (UG1_RS07155 or UG1_RS17280) | -
potassium transport via uniport reversible (facilitated diffusion) | potassium [extracellular space] ⇌ potassium [cytosol] | several | - | - | -
potassium proton antiporter irreversible | H+ [extracellular space] + potassium [cytosol] → H+ [cytosol] + potassium [extracellular space] | several | - | UG1_RS11915 | -
ammonium transport out via K+ antiport | potassium [cytosol] + Ammonium [extracellular space] → potassium [extracellular space] + Ammonium [cytosol] | several | - | UG1_RS17105 | -
magnesium transport via ABC system | ATP [cytosol] + H2O [cytosol] + magnesium [extracellular space] → ADP [cytosol] + H+ [cytosol] + magnesium [cytosol] + phosphate [cytosol] | several | 3.6.3.2 | - | -
magnesium transport in/out via permease (no H+) | magnesium [cytosol] ⇌ magnesium [extracellular space] | several | - | UG1_RS05190 or UG1_RS05040 | -
D-ribose transport out via ABC system | ATP [cytosol] + H2O [cytosol] + D-ribose [cytosol] → ADP [cytosol] + H+ [cytosol] + phosphate [cytosol] + D-ribose [extracellular space] | several | - | UG1_RS08090 and unknown genes | -
D-ribose transport via ABC system | ATP [cytosol] + H2O [cytosol] + D-ribose [extracellular space] → ADP [cytosol] + H+ [cytosol] + phosphate [cytosol] + D-ribose [cytosol] | several | 3.6.3.17 | unknown genes and UG1_RS08090) or UG1_RS08095 | -